glucosylglycerol biosynthesis in an organism or community that the file does not name
Subsystem of output_orthofinder_from_ec042 (PaulineGHG/aucomana), a genome-scale metabolic model of an organism or community that the file does not name. It holds 3 reactions and 3 genes.

1. glucose-1-phosphate adenylyltransferase (GLUC1PADENYLTRANS-RXN)
   H+ + ATP + α-D-glucopyranose 1-phosphate → ADP-α-D-glucose + diphosphate  (cytosol)
   Genes: c4217

2. glycerol-3-phosphate dehydrogenase (GLYC3PDEHYDROGBIOSYN-RXN)
   glycerone phosphate + NAD(P)H + H+ → sn-glycerol 3-phosphate + NAD(P)+  (cytosol)
   Genes: c4430

3. phosphoglucomutase (PHOSPHOGLUCMUT-RXN)
   α-D-glucopyranose 1-phosphate ⇌ D-glucopyranose 6-phosphate  (cytosol)
   Genes: c0775

Genes: c4217, c4430, c0775